Lysine metabolism in Lactobacillus crispatus ST1
Subsystem of AGORA2 Lactobacillus crispatus ST1, a genome-scale metabolic model of Lactobacillus crispatus ST1, version 2.01. It holds 7 reactions and 10 genes.
Reactions are grouped by the subsystem they have in other AGORA2 strains.

reaction | equation | compartment | EC | gene rule | PMID
4-hydroxy-tetrahydrodipicolinate synthase | L-Aspartate 4-semialdehyde + Pyruvate <-> 4-hydroxy-tetrahydrodipicolinate + H2O + H+ | cytoplasm | - | 748671.3.854.peg | -
4-hydroxy-tetrahydrodipicolinate reductase | 4-hydroxy-tetrahydrodipicolinate + H+ + NADH <-> H2O + NAD+ + 2,3,4,5-Tetrahydrodipicolinate | cytoplasm | - | 748671.3.855.peg | -
L,L-diaminopimelate aminotransferase (irreversible) | L-glutamate + H2O + H+ + 2,3,4,5-Tetrahydrodipicolinate -> LL-2,6-Diaminoheptanedioate + 2-Oxoglutarate | cytoplasm | - | 748671.3.852.peg | -
diaminopimelate epimerase | LL-2,6-Diaminoheptanedioate <-> meso-2,6-Diaminoheptanedioate | cytoplasm | 5.1.1.7 | LCRIS_RS04480 or WP_005718898.1 | -
Acetyl-L,L-diaminopimelate aminotransferase | 2-Oxoglutarate + N6-Acetyl-LL-2,6-diaminoheptanedioate <-> N Acetyl L 2 amino 6 oxopimelate + L-glutamate | cytoplasm | 2.6.1.- | 748671.3.1452.peg or 748671.3.853.peg | -
Lysine biosynthesis AAA pathway 2/AcetylCoA to Lysine | N2-Acetyl-L-aminoadipyl-delta-phosphate + NADPH -> N2-Acetyl-L-aminoadipate semialdehyde + NADP+ + phosphate | cytoplasm | - | LCRIS_RS04520 or E6A57_RS04515 [WP_013086190.1] | -
N-acetyl-L,L-diaminopimelate deacetylase irreversible | H2O + N6-Acetyl-LL-2,6-diaminoheptanedioate -> LL-2,6-Diaminoheptanedioate + Acetate | cytoplasm | - | 748671.3.849_17.peg | -

Genes: 748671.3.852.peg, 748671.3.855.peg, 748671.3.854.peg, LCRIS_RS04520, E6A57_RS04515, 748671.3.1452.peg, 748671.3.853.peg, 748671.3.849_17.peg, LCRIS_RS04480, WP_005718898.1